Model Exported from COBRA Toolbox (emilpaulitz/PCM): terpenoid backbone biosynthesis, MEP/DOXP pathway
Organism: an organism or community that the file does not name
8 reactions and 4 genes.

1. dimethylallyltranstransferase_d0, EC 2.5.1.1
   [PR0101] Isopentenyl_diphosphate + Dimethylallyl_diphosphate => Diphosphate, Pyrophosphate + Geranyl_diphosphate  (chloroplast)
   KEGG R01658

2. 2-C-methyl-D-erythritol_4-phosphate_cytidylyltransferase (reversible), EC 2.7.7.60
   Diphosphate, Pyrophosphate + 4-Cytidine_5-diphospho-2-C-methyl-D-erythritol => H+, proton + 2-C-Methyl-D-erythritol_4-phosphate + Cytidine triphosphate  (chloroplast)
   Genes: ATSus_1_2G11480
   KEGG R05633

3. 1-deoxy-D-xylulose-5-phosphate_isomeroreductase (reversible), EC 1.1.1.267
   NADPH + H+, proton + 1-Deoxy-D-xylulose_5-phosphate => NADP+ + 2-C-Methyl-D-erythritol_4-phosphate  (chloroplast)
   Genes: ATSus_1_5G61320
   KEGG R05688

4. 1-deoxy-D-xylulose-5-phosphate_isomeroreductase, EC 1.1.1.267
   NADP+ + 2-C-Methyl-D-erythritol_4-phosphate => NADPH + H+, proton + 1-Deoxy-D-xylulose_5-phosphate  (chloroplast)
   Genes: ATSus_1_5G61320
   KEGG R05688

5. 1-deoxy-D-xylulose-5-phosphate_synthase, EC 2.2.1.7
   Pyruvate + H+, proton + Glyceraldehyde 3-phosphate => 1-Deoxy-D-xylulose_5-phosphate + CO2, carbon dioxide  (chloroplast)
   Genes: ATSus_1_4G22840
   KEGG R05636

6. (E)-4-hydroxy-3-methylbut-2-enyl-diphosphate synthase, EC 1.17.7.1
   H+, proton + 2 Reduced ferredoxin + 2-C-Methyl-D-erythritol 2 4-cyclodiphosphate => H2O, water + 2 Oxidized ferredoxin + [PR0101] 1-Hydroxy-2-methyl-2-butenyl_4-diphosphate  (chloroplast)
   KEGG R08689

7. 2-C-methyl-D-erythritol 4-phosphate cytidylyltransferase, EC 2.7.7.60
   H+, proton + 2-C-Methyl-D-erythritol_4-phosphate + Cytidine triphosphate => Diphosphate, Pyrophosphate + 4-Cytidine_5-diphospho-2-C-methyl-D-erythritol  (chloroplast)
   Genes: ATSus_1_2G11480
   KEGG R05633

8. CDP-ME_kinase, EC 2.7.1.148
   Adenosine 5-triphosphate + 4-Cytidine_5-diphospho-2-C-methyl-D-erythritol => Adenosine 5-diphosphate + H+, proton + 2-Phospho-4-cytidine_5-diphospho-2-C-methyl-D-erythritol  (chloroplast)
   Genes: ATSus_1_2G26200
   KEGG R05634

Genes: ATSus_1_2G26200, ATSus_1_5G61320, ATSus_1_4G22840, ATSus_1_2G11480